YT_bin_37_pep (JianfengLiu1/Biohydrogen_GEMs_iMeta): NAD Metabolism
Organism: an organism or community that the file does not name
4 reactions and 4 genes.
The model file names no subsystems; reactions are grouped by the subsystem or pathway that their identifiers have in BiGG, VMH, KEGG or MetaCyc, so a group may be only a fragment of its pathway.

- ATP + Deamino-NAD+ + L-Glutamine + H2O → AMP + L-Glutamate + H+ + Nicotinamide adenine dinucleotide + Diphosphate in the cytosol. Nicotinate-mononucleotide adenylyltransferase (EC 6.3.5.1), encoded by YT_bin_37_GM000547.
- H2O + NMN → Phosphate + N Ribosylnicotinamide in the cytosol. Nicotinamide ribonucleotide phosphohydrolase (EC 3.1.3.-, 3.1.3.5), encoded by YT_bin_37_GM001272.
- Phosphate + N Ribosylnicotinamide ⇌ H+ + Nicotinamide + Alpha-D-Ribose 1-phosphate in the cytosol. Purine nucleoside phosphorylase (EC 2.4.2.1), encoded by YT_bin_37_GM000382 or YT_bin_37_GM001436.
- H2O + Nicotinate D-ribonucleotide → Nicotinate D-ribonucleoside + Phosphate in the cytosol. 5'-nucleotidase (EC 3.1.3.-, 3.1.3.5), encoded by YT_bin_37_GM001272.

Genes: YT_bin_37_GM000547, YT_bin_37_GM001272, YT_bin_37_GM000382, YT_bin_37_GM001436